AGORA2 Escherichia coli NCCP15657: Aminosugar metabolism
Organism: Escherichia coli NCCP15657
17 reactions and 30 genes.

1. N-Acetylneuraminate lyase, EC 4.1.3.3
   N-acetylneuraminate → N-acetyl-D-mannosamine + Pyruvate  (cytosol)
   Genes: (WAK_RS0115095 or WP_000224714.1) or (WAK_RS0115095 or WP_000224714.1)

2. N-Acetyl-D-Mannosamine Kinase, EC 2.7.1.60
   N-acetyl-D-mannosamine + ATP → N-acetyl-D-mannosamine 6-phosphate(2-) + ADP + H+  (cytosol)
   Genes: WP_000209003.1 or WAK_RS0115080

3. N-acetylmannosamine 6-phosphate epimerase, EC 5.1.3.9
   N-acetyl-D-mannosamine 6-phosphate(2-) ⇌ N-acetyl-D-glucosamine 6-phosphate(2-)  (cytosol)
   Genes: WAK_RS0115085

4. Phosphoacetylglucosamine Mutase, EC 5.4.2.3
   N-acetyl-D-glucosamine 6-phosphate(2-) ⇌ N-Acetyl-D-glucosamine 1-phosphate  (cytosol)
   Genes: WP_000090593.1 or WP_000816471.1 or WAK_RS0102280

5. UDP-N-Acetylglucosamine Diphosphorylase, EC 2.7.7.23
   N-Acetyl-D-glucosamine 1-phosphate + H+ + UTP → Diphosphate + UDP-N-acetyl-alpha-D-glucosamine(2-)  (cytosol)
   Genes: 1169863.3.1486_5_4.peg

6. UDP-N-acetylglucosamine 2-epimerase, EC 5.1.3.14
   UDP-N-acetyl-alpha-D-glucosamine(2-) ⇌ UDP-N-acetyl-D-mannosamine  (cytosol)
   Genes: WAK_RS0103910 or WAK_RS0107665

7. UDP-N-acetyl-D-mannosamine oxidoreductase, EC 1.1.1.336
   H2O + 2 NAD+ + UDP-N-acetyl-D-mannosamine → 3 H+ + 2 NADH + UDP-N-acetyl-D-mannosaminouronate  (cytosol)
   Genes: WP_000006625.1 or WAK_RS0107670

8. UDP-N-acetyl-D-glucosamine 2-epimerase (Hydrolysis), EC 3.2.1.183, 5.1.3.14, 5.1.3.7
   H2O + UDP-N-acetyl-alpha-D-glucosamine(2-) ⇌ N-acetyl-D-mannosamine + H+ + UDP  (cytosol)
   Genes: WAK_RS0103910 or WAK_RS0107665

9. UDP-N-Acetylglucosamine 4-Epimerase, EC 5.1.3.7
   UDP-N-acetyl-alpha-D-glucosamine(2-) ⇌ UDP-N-acetyl-D-galactosamine(2-)  (cytosol)
   Genes: WAK_RS0120270 or (WP_001265443.1 or WP_000475915.1 or WAK_RS0120270)

10. UDP-N-acetylglucosamine acyltransferase, EC 2.3.1.129
   (R)-3-Hydroxytetradecanoyl-[acyl-carrier protein] + UDP-N-acetyl-alpha-D-glucosamine(2-) ⇌ acyl carrier protein + UDP-3-O-(3-hydroxytetradecanoyl)-N-acetylglucosamine  (cytosol)
   Genes: WP_000565966.1 or WAK_RS0103235

11. UDP-N-acetylglucosamine 1-carboxyvinyltransferase (EC 2.5.1.7)
   Phosphoenolpyruvate + UDP-N-acetyl-alpha-D-glucosamine(2-) ⇌ phosphate + UDP-N-acetyl-3-O-(1-carboxyvinyl)-D-glucosamine  (cytosol)
   Genes: WP_000357259.1 or WAK_RS0114940

12. N-Acetylglucosamine-6-Phosphate Deacetylase, EC 3.5.1.25
   N-acetyl-D-glucosamine 6-phosphate(2-) + H2O → Acetate + D-Glucosamine 6-phosphate  (cytosol)
   Genes: WP_000271176.1 or WAK_RS0119860 or WP_001326138.1

13. Glucosamine-6-Phosphate Deaminase, EC 3.5.99.6
   D-Glucosamine 6-phosphate + H2O → D-Fructose 6-phosphate + Ammonium  (cytosol)
   Genes: WP_001237072.1 or WP_000766900.1 or WAK_RS0119865

14. Glutamine-Fructose-6-Phosphate Transaminase, EC 2.6.1.16
   D-Fructose 6-phosphate + L-glutamine → D-Glucosamine 6-phosphate + L-glutamate  (cytosol)
   Genes: 1169863.3.1485.peg

15. Hexosaminidase, EC 3.2.1.52
   N,N-diacetylchitobiose + H2O ⇌ 2 N-acetyl-D-glucosamine  (cytosol)
   Genes: WP_000529331.1

16. UDPglucosamine 4-epimerase
   UDP-glucosamine ⇌ UDP-galactosamine  (cytosol)
   Genes: WP_000475915.1 or WP_001265443.1 or WAK_RS0120270

17. Hexokinase (D-Glucosamine:ATP), EC 2.7.1.1, 2.7.1.8
   ATP + D-Glucosamine → ADP + D-Glucosamine 6-phosphate + H+  (cytosol)
   Genes: WP_001208138.1 or WAK_RS0109885